Murein Biosynthesis in an organism or community that the file does not name
Subsystem of bin_15_metaspades (gzampieri/coco_paper), a genome-scale metabolic model of an organism or community that the file does not name. It holds 11 reactions and 5 genes.
The model file names no subsystems; reactions are grouped by the subsystem or pathway that their identifiers have in BiGG, VMH, KEGG or MetaCyc, so a group may be only a fragment of its pathway.

1. Murein D,D-carboxypeptidase (murein5p3p) (periplasm) (MDDCP5pp), EC 3.4.16.4
   H2O + Two linked disacharide pentapeptide and tripeptide murein units (uncrosslinked, middle of chain) -> D-Alanine + Two linked disacharide tetrapeptide and tripeptide murein units (uncrosslinked, middle of chain)  (periplasm)
   Genes: bin_15_metaspades__4_78

2. Murein polymerizing transglycosylase (MPTG)
   2 Undecaprenyl-diphospho-N-acetylmuramoyl-(N-acetylglucosamine)-L-ala-D-glu-meso-2,6-diaminopimeloyl-D-ala-D-ala [cytosol] -> 2 H+ [cytosol] + 2 Undecaprenyl diphosphate [cytosol] + Two linked disacharide pentapeptide murein units (uncrosslinked, middle of chain) [periplasm]
   Genes: bin_15_metaspades__18_22 or bin_15_metaspades__21_6 or bin_15_metaspades__5_60

3. Murein crosslinking transpeptidase 1A:(A2pm->D-ala) (periplasm) (MCTP1App)
   Two linked disacharide pentapeptide murein units (uncrosslinked, middle of chain) -> D-Alanine + Two disacharide linked murein units, pentapeptide crosslinked tetrapeptide (A2pm->D-ala) (middle of chain)  (periplasm)
   Genes: bin_15_metaspades__21_6 or bin_15_metaspades__2_28

4. Murein D,D-carboxypeptidase (murein5px4p) (periplasm) (MDDCP1pp), EC 3.4.16.4
   H2O + Two disacharide linked murein units, pentapeptide crosslinked tetrapeptide (A2pm->D-ala) (middle of chain) -> D-Alanine + Two disacharide linked murein units, tetrapeptide corsslinked tetrapeptide (A2pm->D-ala) (middle of chain)  (periplasm)
   Genes: bin_15_metaspades__4_78

5. Murein crosslinking transpeptidase 1B:(A2pm->A2pm) (periplasm) (MCTP1Bpp)
   Two linked disacharide pentapeptide murein units (uncrosslinked, middle of chain) -> D-Alanyl-D-alanine + Two disacharide linked murein units, pentapeptide corsslinked tripeptide (A2pm->A2pm) (middle of chain)  (periplasm)
   Genes: bin_15_metaspades__21_6 or bin_15_metaspades__2_28

6. Murein L,D-carboxypeptidase (murein5px3p) (periplasm) (MLDCP3App), EC 3.4.17.13
   H2O + Two disacharide linked murein units, pentapeptide corsslinked tripeptide (A2pm->A2pm) (middle of chain) -> D-Alanyl-D-alanine + Two disacharide linked murein units, tripeptide crosslinked tripeptide (A2pm->A2pm) (middle of chain)  (periplasm)

7. Murein D,D-carboxypeptidase (murein5p5p) (periplasm) (MDDCP3pp), EC 3.4.16.4
   H2O + Two linked disacharide pentapeptide murein units (uncrosslinked, middle of chain) -> D-Alanine + Two linked disacharide pentapeptide and tetrapeptide murein units (uncrosslinked, middle of chain)  (periplasm)
   Genes: bin_15_metaspades__4_78

8. Murein D,D-carboxypeptidase (murein5p4p) (periplasm) (MDDCP4pp), EC 3.4.16.4
   H2O + Two linked disacharide pentapeptide and tetrapeptide murein units (uncrosslinked, middle of chain) -> D-Alanine + Two linked disacharide tetrapeptide murein units (uncrosslinked, middle of chain)  (periplasm)
   Genes: bin_15_metaspades__4_78

9. Murein polymerizing transglycosylase 2 (three linked units) (MPTG2)
   Undecaprenyl-diphospho-N-acetylmuramoyl-(N-acetylglucosamine)-L-ala-D-glu-meso-2,6-diaminopimeloyl-D-ala-D-ala [cytosol] + Two linked disacharide pentapeptide murein units (uncrosslinked, middle of chain) [periplasm] -> H+ [cytosol] + Undecaprenyl diphosphate [cytosol] + Three linked disacharide pentapeptide murein units (uncrosslinked, middle of chain) [periplasm]
   Genes: bin_15_metaspades__21_6

10. Murein crosslinking transpeptidase 1A:(A2pm->D-ala) (periplasm) (MCTP2App)
   Three linked disacharide pentapeptide murein units (uncrosslinked, middle of chain) -> 2 D-Alanine + Three disacharide linked murein units (pentapeptide crosslinked tetrapeptide (A2pm->D-ala) tetrapeptide corsslinked tetrapeptide (A2pm->D-ala)) (middle of chain)  (periplasm)
   Genes: bin_15_metaspades__21_6 or bin_15_metaspades__2_28

11. Murein D,D-carboxypeptidase (murein5px4px4p) (periplasm) (MDDCP2pp), EC 3.4.16.4
   H2O + Three disacharide linked murein units (pentapeptide crosslinked tetrapeptide (A2pm->D-ala) tetrapeptide corsslinked tetrapeptide (A2pm->D-ala)) (middle of chain) -> D-Alanine + Three disacharide linked murein units (tetrapeptide crosslinked tetrapeptide (A2pm->D-ala) & tetrapeptide corsslinked tetrapeptide (A2pm->D-ala)) (middle of chain)  (periplasm)
   Genes: bin_15_metaspades__4_78

Genes: bin_15_metaspades__21_6, bin_15_metaspades__2_28, bin_15_metaspades__4_78, bin_15_metaspades__18_22, bin_15_metaspades__5_60